626937.26 (emmamglass/ProbioticsAndWomensHealth): genome-scale metabolic model of Christensenella minuta
File 626937.26.sbml in the GitHub repository emmamglass/ProbioticsAndWomensHealth.

The model has 1058 reactions, 1138 metabolites and 985 genes. Metabolites by compartment: cytosol 1089, extracellular 49.
The model file names no subsystems; reactions are grouped by the subsystem or pathway that their identifiers have in BiGG, VMH, KEGG or MetaCyc, so a group may be only a fragment of its pathway.

Subsystems (reactions, genes):
- Reactions with no subsystem: 107, 175
- Purine metabolism: 67, 85
- Pyrimidine metabolism: 51, 42
- Exchange and demand reactions: 50, 0
- Transport: 42, 0
- Fatty acid biosynthesis: 36, 25
- Glycolysis / Gluconeogenesis: 26, 66
- Arginine and proline metabolism: 25, 26
- Cysteine and methionine metabolism: 22, 31
- Fructose and mannose metabolism: 20, 56
- Galactose metabolism: 20, 12
- Phenylalanine, tyrosine and tryptophan biosynthesis: 19, 26
- Porphyrin and chlorophyll metabolism: 18, 23
- Amino sugar and nucleotide sugar metabolism: 18, 27
- Alanine, aspartate and glutamate metabolism: 17, 23
- Glycine, serine and threonine metabolism: 16, 27
- Pentose phosphate pathway: 16, 59
- Glycerophospholipid metabolism: 16, 14
- Valine, leucine and isoleucine biosynthesis: 16, 11
- Valine, leucine and isoleucine degradation: 15, 12
- Pentose and glucuronate interconversions: 14, 57
- One carbon pool by folate: 14, 13
- Methane metabolism: 14, 23
- Lysine biosynthesis: 13, 21
- Nicotinate and nicotinamide metabolism: 13, 16
- Phenylalanine metabolism: 12, 18
- Pantothenate and CoA biosynthesis: 12, 10
- Terpenoid backbone biosynthesis: 12, 10
- Pyruvate metabolism: 11, 26
- Histidine metabolism: 11, 17
- Butanoate metabolism: 11, 16
- Ubiquinone and other terpenoid-quinone biosynthesis: 11, 12
- Starch and sucrose metabolism: 10, 19
- Vitamin B6 metabolism: 9, 7
- Tryptophan metabolism: 9, 9
- Propanoate metabolism: 9, 13
- Glyoxylate and dicarboxylate metabolism: 9, 22
- Glycerolipid metabolism: 9, 14
- Fatty acid elongation: 9, 4
- Citrate cycle (TCA cycle): 8, 8
- Drug metabolism - other enzymes: 8, 7
- Peptidoglycan biosynthesis: 8, 8
- Fatty Acid Degradation: 8, 17
- Folate biosynthesis: 8, 7
- Nitrogen metabolism: 7, 17
- Selenocompound metabolism: 7, 17
- Glutathione metabolism: 7, 7
- Streptomycin biosynthesis: 6, 22
- Cyanoamino acid metabolism: 6, 10
- Chlorocyclohexane and chlorobenzene degradation: 6, 2
- Lysine degradation: 6, 6
- Glucosinolate biosynthesis: 6, 1
- Aminobenzoate degradation: 5, 9
- Taurine and hypotaurine metabolism: 5, 5
- Chloroalkane and chloroalkene degradation: 5, 15
- Inositol phosphate metabolism: 5, 18
- beta-Alanine metabolism: 5, 6
- Primary bile acid biosynthesis: 4, 1
- Monoterpenoid biosynthesis: 4, 1
- Biotin metabolism: 4, 6
- Benzoate degradation: 4, 7
- Riboflavin metabolism: 4, 6
- Tyrosine metabolism: 4, 9
- Styrene degradation: 3, 5
- Limonene and pinene degradation: 3, 5
- D-Alanine metabolism: 3, 6
- Thiamine metabolism: 3, 4
- D-Glutamine and D-glutamate metabolism: 3, 3
- Ascorbate and aldarate metabolism: 3, 5
- fatty acid beta-oxidation II (peroxisome): 3, 4
- Drug metabolism - cytochrome P450: 3, 5
- Sphingolipid metabolism: 3, 4
- molybdenum cofactor biosynthesis: 2, 3
- Aminoacyl-tRNA biosynthesis: 2, 3
- Arachidonic acid metabolism: 2, 2
- Lipopolysaccharide biosynthesis: 2, 2
- Carbon fixation in photosynthetic organisms: 2, 19
- Lipoic acid metabolism: 2, 1
- Metabolism of xenobiotics by cytochrome P450: 2, 6
- Naphthalene degradation: 2, 6
- Sulfur metabolism: 2, 2
- Fluorobenzoate degradation: 2, 1
- Toluene degradation: 2, 1
- D-Arginine and D-ornithine metabolism: 2, 1
- capsaicin biosynthesis: 2, 0
- Phenylpropanoid biosynthesis: 1, 7
- N-Glycan biosynthesis: 1, 4
- superpathway of (Kdo)2-lipid A biosynthesis: 1, 3
- glycerol degradation V: 1, 4
- superpathway of seleno-compound metabolism: 1, 4
- pyruvate fermentation to acetate and lactate I: 1, 9
- superpathway of cytosolic glycolysis (plants), pyruvate dehydrogenase and TCA cycle: 1, 4
- Biosynthesis of ansamycins: 1, 13
- enterobacterial common antigen biosynthesis: 1, 2
- 4-hydroxyphenylacetate degradation: 1, 1
- acetyl-CoA fermentation to butanoate II: 1, 2
- Glycosphingolipid biosynthesis - ganglio series: 1, 2
- Biosynthesis of unsaturated fatty acids: 1, 9
- beta-alanine biosynthesis II: 1, 3
- Butirosin and neomycin biosynthesis: 1, 2
- Retinol metabolism: 1, 5
- Xylene degradation: 1, 1
- Penicillin and cephalosporin biosynthesis: 1, 1
- unsaturated, even numbered fatty acid beta-oxidation: 1, 1
- S-methyl-5'-thioadenosine degradation III: 1, 1
- lactose degradation II: 1, 1
- Caprolactam degradation: 1, 2
- Phosphonate and phosphinate metabolism: 1, 2
- rubber biosynthesis: 1, 0
- indole-3-acetate degradation: 1, 0
- nitrate reduction I (denitrification): 1, 0
- 4-aminophenol degradation: 1, 0
- L-lysine biosynthesis I: 1, 0
- nitrite-dependent anaerobic methane oxidation: 1, 0
- thiosulfate oxidation II (via tetrathionate): 1, 0
- L-methionine biosynthesis IV (archaea): 1, 0
- iron reduction and absorption: 1, 0
- oleoresin monoterpene volatiles biosynthesis: 1, 0
- superpathway of branched chain amino acid biosynthesis: 1, 0
- poly(ribitol phosphate) wall teichoic acid biosynthesis I (B. subtilis): 1, 0
- nitrogen fixation I (ferredoxin): 1, 0

Biomass reaction Biomass Reaction: 0.4 Protein biosynthesis + 0.15 RNA transcription + 0.05 DNA replication + 0.05 Lipid + 0.2 Cell Wall polymer + 0.2 Cofactor Pool + 20 H2O + 20 ATP => Biomass + 20 ADP + 20 Phosphate